One subsystem of EMBL GEMs Lactobacillus versmoldensis DSM 14857 KCTC 3814, a genome-scale metabolic model of Lactobacillus versmoldensis DSM 14857 KCTC 3814: 22 reactions and 14 genes.
The model file names no subsystems; reactions are grouped by the subsystem or pathway that their identifiers have in BiGG, VMH, KEGG or MetaCyc, so a group may be only a fragment of its pathway.

- Acetyl-CoA + L-Homoserine <-> Coenzyme A + O Acetyl L homoserine in the cytosol. Homoserine O trans acetylase (EC 2.3.1.31), encoded by WP_010625432.1 or WP_010625433.1.
- Hydrogen sulfide + O Acetyl L homoserine -> Acetate + H+ + L-Homocysteine in the cytosol. O acetylhomoserine  thiol  lyase (EC 2.5.1.49), encoded by WP_010624665.1 or WP_010625371.1 or WP_010625432.1.
- S-Adenosyl-L-methionine + L-Homocysteine -> S-Adenosyl-L-homocysteine + H+ + L-Methionine in the cytosol. Homocysteine S-methyltransferase (EC 2.1.1.10), encoded by WP_010625548.1.
- S-Adenosyl-L-homocysteine + H2O -> Adenine + S-Ribosyl-L-homocysteine in the cytosol. S-adenosylhomocysteine nucleosidase (EC 3.2.2.9), encoded by WP_010623856.1.
- S-Ribosyl-L-homocysteine -> 4,5-dihydroxy-2,3-pentanedione + L-Homocysteine in the cytosol. S-ribosylhomocysteine cleavage enzyme (EC 4.4.1.21), encoded by WP_010624285.1.
- 4,5-dihydroxy-2,3-pentanedione -> (2R,4S)-2-methyl-2,4-dihydroxydihydrofuran-3-one in the cytosol. 4,5-dihydroxy-2,3-pentanedione cyclization (spontaneous), spontaneous (no gene).
- H2O + (2R,4S)-2-methyl-2,4-dihydroxydihydrofuran-3-one -> (2R,4S)-2-methyl-2,3,3,4-tetrahydroxytetrahydrofuran in the cytosol. (2R,4S)-2-methyl-2,3,3,4-tetrahydroxytetrahydrofuran synthesis (spontaneous), spontaneous (no gene).
- L-Homocysteine + S-Methyl-L-methionine -> H+ + 2 L-Methionine in the cytosol. Homocysteine Methyltransferase (EC 2.1.1.10), encoded by WP_010625548.1.
- ATP + H2O + L-Methionine -> S-Adenosyl-L-methionine + Phosphate + Diphosphate in the cytosol. Methionine adenosyltransferase (EC 2.5.1.6), encoded by WP_010623400.1.
- Hydrogen peroxide + L-Methionine -> H2O + L-Methionine Sulfoxide in the cytosol. Methionine oxidation (spontaneous), spontaneous (no gene).
- L-Methionine Sulfoxide + Reduced thioredoxin -> H2O + L-Methionine + Oxidized thioredoxin in the cytosol. L-methionine-S-oxide reductase (EC 1.8.4.14), encoded by WP_010623563.1.
- Hydrogen peroxide + L-Methionine -> H2O + L-methionine-R-sulfoxide in the cytosol. Methionine oxidation 2 (spontaneous), spontaneous (no gene).
- L-methionine-R-sulfoxide + Reduced thioredoxin -> H2O + L-Methionine + Oxidized thioredoxin in the cytosol. L-methionine-R-sulfoxide reductase (EC 1.8.4.14), encoded by WP_010623563.1.
- 5-Methyltetrahydrofolate + L-Homocysteine -> H+ + L-Methionine + 5,6,7,8-Tetrahydrofolate in the cytosol. Methionine synthase (EC 2.1.1.13), encoded by WP_010625075.1.
- 5-Methyltetrahydrofolate + L-Homocysteine -> L-Methionine + 5,6,7,8-Tetrahydrofolate in the cytosol. METS (EC 2.1.1.13), encoded by WP_010625075.1.
- L-Cysteine + O Acetyl L homoserine -> Acetate + L-Cystathionine + H+ in the cytosol. Metb1 (EC 2.5.1.48), encoded by WP_010625371.1.
- L-Cystathionine + H2O -> 2-Oxobutanoate + L-Cysteine + Ammonium in the cytosol. Cystathionine g lyase (EC 4.4.1.1), encoded by WP_010625371.1.
- L-Cysteine + O-Succinyl-L-homoserine -> L-Cystathionine + H+ + Succinate in the cytosol. O-succinylhomoserine lyase (L-cysteine) (EC 2.5.1.48), encoded by WP_010624665.1 or WP_010625371.1.
- L-Cystathionine + H2O -> L-Homocysteine + Ammonium + Pyruvate in the cytosol. Cystathionine b-lyase (EC 4.4.1.8), encoded by WP_010624665.1 or WP_010624670.1 or WP_010625434.1 or WP_010625443.1.
- L-Homoserine + Succinyl-CoA -> Coenzyme A + O-Succinyl-L-homoserine in the cytosol. Homoserine O-succinyltransferase (EC 2.3.1.46), encoded by WP_010624327.1 or WP_010625433.1.
- Hydrogen sulfide + O-Succinyl-L-homoserine -> H+ + L-Homocysteine + Succinate in the cytosol. O-succinylhomoserine lyase (H2S) (EC 2.5.1.48), encoded by WP_010625371.1 or WP_010625432.1.
- H2O + O-Succinyl-L-homoserine -> 2-Oxobutanoate + H+ + Ammonium + Succinate in the cytosol. O succinylhomoserine lyase  elimination   reversible (EC 4.2.99.9), encoded by WP_010624670.1 or WP_010625371.1.

Genes: WP_010623856.1, WP_010624665.1, WP_010625371.1, WP_010625432.1, WP_010624670.1, WP_010625434.1, WP_010625443.1, WP_010625548.1, WP_010625433.1, WP_010624327.1, WP_010623400.1, WP_010625075.1, WP_010623563.1, WP_010624285.1

Subsystem: Methionine Metabolism